Efferocytosis - Xanthomonas oryzae pv. oryzae MAFF 311018
KEGG pathway xom04148
Organism: Xanthomonas oryzae pv. oryzae MAFF 311018 (Prokaryotes > Bacteria > other Gammaproteobacteria > Xanthomonas)
Genes are placed on KEGG's reference pathway by orthology. The organism may not use every step.
Class: Cellular Processes > Transport and catabolism

## Genes
XOO0397: arginase [K01476; EC 3.5.3.1]
XOO2602: ubiquinol cytochrome C oxidoreductase [K00411; EC 7.1.1.8]
